C5-Branched dibasic acid metabolism - Francisella orientalis LADL 07-285A
KEGG pathway fnl00660
Organism: Francisella orientalis LADL 07-285A (Prokaryotes > Bacteria > other Gammaproteobacteria > Francisella)
The steps and any description are KEGG's general ones. This genome's genes are matched to them by orthology.
Class: Metabolism > Carbohydrate metabolism

## Reactions
- Pyruvate => (S)-2-Acetolactate. (S)-2-Acetolactate + CO2 <=> 2 Pyruvate (R00226, EC 2.2.1.6). Catalysed by acetolactate synthase I/III small subunit: M973_04380.
- Itaconate <=> Itaconyl-CoA. ATP + Itaconate + CoA <=> ADP + Orthophosphate + Itaconyl-CoA (R02404, EC 6.2.1.5). Catalysed by succinyl-CoA synthetase alpha subunit: M973_03505; succinyl-CoA synthetase beta subunit: sucC (M973_03510).
- (3S)-Citramalyl-CoA <=> Pyruvate. (3S)-Citramalyl-CoA <=> Acetyl-CoA + Pyruvate (R00237, EC 4.1.3.25). Catalysed by (S)-citramalyl-CoA lyase: M973_04665.
- (3S)-Citramalyl-CoA <=> Itaconyl-CoA. (3S)-Citramalyl-CoA <=> Itaconyl-CoA + H2O (R02491, EC 4.2.1.56). Catalysed by itaconyl-CoA hydratase: M973_04670.
